Organism: Homo sapiens
Category: Metabolic

Summary:
A triglyceride (TG, triacylglycerol, TAG, or triacylglyceride) is an ester derived from glycerol and three fatty acids. Triglycerides are the main constituents of body fat in humans and other animals, as well as vegetable fat. They are also present in the blood to enable the bidirectional transference of adipose fat and blood glucose from the liver, and are a major component of human skin oils. (Wikipedia) De novo biosynthesis of triglycerides is also known as the phosphatidic acid pathway, and it is mainly associated with the liver and adipose tissue. All membrane-localized enzymes are coloured dark green in the image. First, dihydroxyacetone phosphate (or glycerone phosphate) from glycolysis is used by the cytosolic enzyme glycerol-3-phosphate dehydrogenase [NAD(+)] to synthesize sn-glycerol 3-phosphate. Second, the mitochondrial outer membrane enzyme glycerol-3-phosphate acyltransferase esterifies an acyl-group to the sn-1 position of sn-glycerol 3-phosphate to form 1-acyl-sn-glycerol 3-phosphate (lysophosphatidic acid or LPA). The next three steps are localized to the endoplasmic reticulum membrane. The enzyme 1-acyl-sn-glycerol-3-phosphate acyltransferase converts LPA into phosphatidic acid (1,2-diacyl-sn-glycerol 3-phosphate) by esterifying an acyl-group to the sn-2 position of the glycerol backbone. Next, magnesium-dependent phosphatidate phosphatase catalyzes the conversion of phosphatidic acid into diacylglycerol. Last, the enzyme diacylglycerol O-acyltransferase synthesizes triacylglycerol from diacylglycerol and a fatty acyl-CoA.

Reactions:
1. NADH + Dihydroxyacetone phosphate + Hydrogen Ion => NAD + Glycerol 3-phosphate; catalysed by Glycerol-3-phosphate dehydrogenase [NAD(+)], cytoplasmic (GPD1)
2. Isodocosanoyl-CoA + Glycerol 3-phosphate => Coenzyme A + LPA(i-22:0/0:0); catalysed by Glycerol-3-phosphate acyltransferase 1, mitochondrial (GPAM)
3. LPA(i-22:0/0:0) + Isoheptadecanoyl-CoA => Coenzyme A + PA(i-22:0/i-17:0); catalysed by 1-acyl-sn-glycerol-3-phosphate acyltransferase alpha (AGPAT1)
4. Water + PA(i-22:0/i-17:0) => DG(i-22:0/i-17:0/0:0) + Phosphate; catalysed by Phosphatidate phosphatase LPIN1 (LPIN1)
5. Pentadecanoyl-CoA + DG(i-22:0/i-17:0/0:0) => Coenzyme A + TG(i-22:0/i-17:0/15:0); catalysed by Diacylglycerol O-acyltransferase 1 (DGAT1)

Linked pathways:
Glycolysis via Dihydroxyacetone phosphate

Proteins:
Glycerol-3-phosphate acyltransferase 1, mitochondrial (GPAM, Q9HCL2); Glycerol-3-phosphate dehydrogenase [NAD(+)], cytoplasmic (GPD1, P21695); 1-acyl-sn-glycerol-3-phosphate acyltransferase alpha (AGPAT1, Q99943); Diacylglycerol O-acyltransferase 1 (DGAT1, O75907); Phosphatidate phosphatase LPIN1 (LPIN1, Q14693)

Metabolites:
Coenzyme A; DG(i-22:0/i-17:0/0:0); Dihydroxyacetone phosphate; Glycerol 3-phosphate; Hydrogen Ion; Isodocosanoyl-CoA; Isoheptadecanoyl-CoA; LPA(i-22:0/0:0); NAD; NADH; PA(i-22:0/i-17:0); Pentadecanoyl-CoA; Phosphate; TG(i-22:0/i-17:0/15:0); Water

References:
PMID 18238778, PMID 21873652, PMID 16214399, PMID 8944226, PMID 24549054, PMID 7772607, PMID 14702039, PMID 17974005

Pathway: De Novo Triacylglycerol Biosynthesis TG(i-22:0/i-17:0/15:0) (SMP0042250, PW043154)